Purine catabolism in Enterococcus faecium 1231502
Subsystem of AGORA2 Enterococcus faecium 1231502, a genome-scale metabolic model of Enterococcus faecium 1231502, version 2.01. It holds 15 reactions and 18 genes.

1. 5aizc decarboxylase (5AIZCDC), EC 4.1.1.21
   5-amino-1-(5-phospho-D-ribosyl)imidazole-4-carboxylate + H+ => 5-amino-1-(5-phospho-D-ribosyl)imidazole + CO2  (cytosol)
   Genes: (EFQG_RS07825 and EFQG_RS07830) or EFQG_RS07825 or EFQG_RS07830 or (WP_002287561.1 or tdc)
   MetaNetX MNXR81638

2. 5-Hydroxyisourate amidohydrolase (5HISAH)
   5-Hydroxyisourate + H2O <=> 5-Hydroxy-2-oxo-4-ureido-2,5-dihydro-1H-imidazole-5-carboxylate + H+  (cytosol)
   Genes: EFQG_RS07125 or E6A31_RS06350

3. Adenosine Deaminase (ADA), EC 3.5.4.4
   Adenosine + H2O + H+ => Inosine + Ammonium  (cytosol)
   Genes: E6A31_RS07725
   Rhea 24411; KEGG R01560; MetaNetX MNXR95432

4. Purine-Nucleoside Phosphorylase (Inosine) (PUNP5), EC 2.4.2.1, 2.4.2.15
   Inosine + phosphate <=> Hypoxanthine + alpha-D-Ribose 1-phosphate  (cytosol)
   Genes: (EFQG_RS09015 or EFQG_RS09010) or (E6A31_RS00285 or deoD)
   Rhea 27649; KEGG R01863; MetaNetX MNXR103347

5. Purine-Nucleoside Phosphorylase (Deoxyinosine) (PUNP6), EC 2.4.2.1, 2.4.2.4
   Deoxyinosine + phosphate <=> 2-Deoxy-D-ribose 1-phosphate + Hypoxanthine  (cytosol)
   Genes: (EFQG_RS09015 or EFQG_RS09010) or (E6A31_RS00285 or deoD)
   Rhea 27753; KEGG R02748; MetaNetX MNXR103348

6. Purine-Nucleoside Phosphorylase (Deoxyadenosine) (PUNP2), EC 2.4.2.1
   2-deoxyadenosine + phosphate <=> 2-Deoxy-D-ribose 1-phosphate + Adenine  (cytosol)
   Genes: (EFQG_RS09010 or EFQG_RS09015) or (E6A31_RS00285 or deoD)
   Rhea 27745; KEGG R02557; MetaNetX MNXR103344

7. Purine-Nucleoside Phosphorylase (Deoxyguanosine) (PUNP4), EC 2.4.2.1, 2.4.2.4
   Deoxyguanosine + phosphate <=> 2-Deoxy-D-ribose 1-phosphate + Guanine  (cytosol)
   Genes: (EFQG_RS09015 or EFQG_RS09010) or (E6A31_RS00285 or deoD)
   Rhea 27741; KEGG R01969; MetaNetX MNXR103346

8. Guanine Deaminase (GUAD), EC 3.5.4.3
   Guanine + H2O + H+ => Ammonium + Xanthine  (cytosol)
   Genes: E6A31_RS07725
   Rhea 14668; KEGG R01676; MetaNetX MNXR100464

9. Xanthine hydrolysis (XNTHNH)
   H2O + Xanthine <=> 5-Ureido-4-imidazole carboxylate + H+  (cytosol)
   Genes: EFQG_RS06780

10. xanthine phosphoribosyltransferase (XPPT), EC 2.4.2.22, 2.4.2.8
   5-Phospho-alpha-D-ribose 1-diphosphate + Xanthine => Diphosphate + Xanthosine 5-phosphate  (cytosol)
   Genes: EFQG_RS15065 or (EFQG_RS07840 or E6A31_RS05590)
   KEGG R02142; MetaNetX MNXR105243

11. Purine-Nucleoside Phosphorylase (Guanosine) (PUNP3), EC 2.4.2.1, 2.4.2.15
   Guanosine + phosphate <=> Guanine + alpha-D-Ribose 1-phosphate  (cytosol)
   Genes: (EFQG_RS09015 or EFQG_RS09010) or (deoD or E6A31_RS00285)
   Rhea 13236; KEGG R02147; MetaNetX MNXR103345

12. Purine nucleoside:orthophosphate ribosyltransferase (PNSDOPRT)
   Nebularine + phosphate <=> Purine + alpha-D-Ribose 1-phosphate  (cytosol)
   Genes: E6A31_RS00285 or deoD

13. Urate-3-ribonucleoside:orthophosphate D-ribosyltransferase (URNRT)
   phosphate + Urate-3-ribonucleoside <=> alpha-D-Ribose 1-phosphate + Urate  (cytosol)
   Genes: EFQG_RS08970 or E6A31_RS00245

14. adenosine hydrolase (ADNUC), EC 3.2.2.8
   Adenosine + H2O => Adenine + D-ribose  (cytosol)
   Genes: E6A31_RS09135
   MetaNetX MNXR68287

15. N-Formiminoglycine hydroxylase (FGLYH)
   N-Formimidoylglycine <=> 4-Imidazolone + H2O + H+  (cytosol)
   Genes: EFQG_RS06780